A KEGG organism pathway
Organism: Streptococcus didelphis (Prokaryotes > Bacteria > Bacilli > Streptococcus)
Genes are placed on KEGG's reference pathway by orthology. The organism may not use every step.
Only part of this genome's gene assignments is listed here. (part 1 of 2)

Reaction sequence 1
(1) ADP <=> dADP. dADP + Thioredoxin disulfide + H2O <=> Thioredoxin + ADP (R02017, EC 1.17.4.1). Catalysed by ribonucleoside-diphosphate reductase alpha chain: nrdE (N1495_03870); ribonucleoside-diphosphate reductase beta chain: nrdF (N1495_02515).
(2) dADP <=> dATP. ATP + dADP <=> ADP + dATP (R01137, EC 2.7.4.6). Catalysed by nucleoside-diphosphate kinase: ndk (N1495_04535).
(3) New starting compound: GDP <=> dGDP. dGDP + Thioredoxin disulfide + H2O <=> GDP + Thioredoxin (R02019, EC 1.17.4.1). Catalysed by ribonucleoside-diphosphate reductase alpha chain: nrdE; ribonucleoside-diphosphate reductase beta chain: nrdF.
(4) dGDP <=> dGTP. ATP + dGDP <=> ADP + dGTP (R01857, EC 2.7.4.6). Catalysed by nucleoside-diphosphate kinase: ndk.
(5) New starting compound: CDP <=> dCDP. dCDP + Thioredoxin disulfide + H2O <=> Thioredoxin + CDP (R02024, EC 1.17.4.1). Catalysed by ribonucleoside-diphosphate reductase alpha chain: nrdE; ribonucleoside-diphosphate reductase beta chain: nrdF.
(6) dCDP <=> dCTP. ATP + dCDP <=> ADP + dCTP (R02326, EC 2.7.4.6). Catalysed by nucleoside-diphosphate kinase: ndk.
(7) New starting compound: UDP <=> dUDP. dUDP + Thioredoxin disulfide + H2O <=> Thioredoxin + UDP (R02018, EC 1.17.4.1). Catalysed by ribonucleoside-diphosphate reductase alpha chain: nrdE; ribonucleoside-diphosphate reductase beta chain: nrdF.
(8) dUDP <=> dUTP. ATP + dUDP <=> ADP + dUTP (R02331, EC 2.7.4.6). Catalysed by nucleoside-diphosphate kinase: ndk.

Reaction sequence 2 (genes listed for only part of it)
(1) UDP <=> dUDP. Reaction R02018 (nrdE, nrdF), as in step 7 of reaction sequence 1.
(2) dUDP <=> dUTP. Reaction R02331 (ndk), as in step 8 of reaction sequence 1.
(3) dUTP <=> dUMP. Reaction R02100.
(4) dUMP <=> dTMP. Reaction R02101 or R06613.
(5) dTMP <=> dTDP. ATP + dTMP <=> ADP + dTDP (R02094, EC 2.7.4.9). Catalysed by dTMP kinase: tmk (N1495_07420).
(6) dTDP <=> dTTP. ATP + dTDP <=> ADP + dTTP (R02093, EC 2.7.4.6). Catalysed by nucleoside-diphosphate kinase: ndk.

Reaction sequence 3
(1) L-Serine <=> O-Acetyl-L-serine. L-Serine + Acetyl-CoA <=> O-Acetyl-L-serine + CoA (R00586, EC 2.3.1.30). Catalysed by serine O-acetyltransferase: cysE (N1495_00760).
(2) O-Acetyl-L-serine + Hydrogen sulfide <=> L-Cysteine. O-Acetyl-L-serine + Hydrogen sulfide <=> L-Cysteine + Acetate (R00897, EC 2.5.1.47). Catalysed by cysteine synthase: cysK (N1495_07885).

Reaction sequence 4 (genes listed for only part of it)
(1) alpha-D-Glucose <=> alpha-D-Glucose 6-phosphate. Reaction R01786 or R02189 or R09085.
(2) alpha-D-Glucose 6-phosphate <=> D-Fructose 6-phosphate. Reaction R13199.
(3) D-Fructose 6-phosphate <=> D-Fructose 1,6-bisphosphate. ATP + D-Fructose 6-phosphate <=> ADP + D-Fructose 1,6-bisphosphate (R00756, EC 2.7.1.11). Catalysed by 6-phosphofructokinase 1: pfkA (N1495_04895).
(4) D-Fructose 1,6-bisphosphate <=> Glycerone phosphate + D-Glyceraldehyde 3-phosphate (R01068, EC 4.1.2.13). Catalysed by fructose-bisphosphate aldolase, class II: N1495_00270.
(5) Glycerone phosphate <=> D-Glyceraldehyde 3-phosphate. D-Glyceraldehyde 3-phosphate <=> Glycerone phosphate (R01015, EC 5.3.1.1). Catalysed by triosephosphate isomerase (TIM): tpiA (N1495_06565).
(6) D-Glyceraldehyde 3-phosphate <=> 3-Phospho-D-glyceroyl phosphate. D-Glyceraldehyde 3-phosphate + Orthophosphate + NAD+ <=> 3-Phospho-D-glyceroyl phosphate + NADH + H+ (R01061, EC 1.2.1.12). Catalysed by glyceraldehyde 3-phosphate dehydrogenase (phosphorylating): gap (N1495_01820).
(7) 3-Phospho-D-glyceroyl phosphate <=> 3-Phospho-D-glycerate. Reaction R01512.
(8) 3-Phospho-D-glycerate <=> 2-Phospho-D-glycerate. 2-Phospho-D-glycerate <=> 3-Phospho-D-glycerate (R01518, EC 5.4.2.11). Catalysed by 2,3-bisphosphoglycerate-dependent phosphoglycerate mutase: N1495_03700.
(9) 2-Phospho-D-glycerate <=> Phosphoenolpyruvate. 2-Phospho-D-glycerate <=> Phosphoenolpyruvate + H2O (R00658, EC 4.2.1.11). Catalysed by enolase 1/2/3: eno (N1495_06340).
(10) Phosphoenolpyruvate <=> Pyruvate. ATP + Pyruvate <=> ADP + Phosphoenolpyruvate (R00200, EC 2.7.1.40). Catalysed by pyruvate kinase: pyk (N1495_04900).

Reaction sequence 5 (genes listed for only part of it)
(1) D-Fructose 6-phosphate <=> D-Glucosamine 6-phosphate. Reaction R00768.
(2) D-Glucosamine 6-phosphate <=> alpha-D-Glucosamine 1-phosphate. alpha-D-Glucosamine 1-phosphate <=> D-Glucosamine 6-phosphate (R02060, EC 5.4.2.10). Catalysed by phosphoglucosamine mutase: glmM (N1495_04510).
(3) alpha-D-Glucosamine 1-phosphate <=> N-Acetyl-alpha-D-glucosamine 1-phosphate. Acetyl-CoA + alpha-D-Glucosamine 1-phosphate <=> CoA + N-Acetyl-alpha-D-glucosamine 1-phosphate (R05332, EC 2.3.1.157). Catalysed by bifunctional UDP-N-acetylglucosamine pyrophosphorylase / glucosamine-1-phosphate N-acetyltransferase: glmU (N1495_07270).
(4) N-Acetyl-alpha-D-glucosamine 1-phosphate <=> UDP-N-acetyl-alpha-D-glucosamine. UTP + N-Acetyl-alpha-D-glucosamine 1-phosphate <=> Diphosphate + UDP-N-acetyl-alpha-D-glucosamine (R00416, EC 2.7.7.23). Catalysed by bifunctional UDP-N-acetylglucosamine pyrophosphorylase / glucosamine-1-phosphate N-acetyltransferase: glmU.
(5) UDP-N-acetyl-alpha-D-glucosamine <=> UDP-N-acetyl-3-(1-carboxyvinyl)-D-glucosamine. Phosphoenolpyruvate + UDP-N-acetyl-alpha-D-glucosamine <=> UDP-N-acetyl-3-(1-carboxyvinyl)-D-glucosamine + Orthophosphate (R00660, EC 2.5.1.7). Catalysed by UDP-N-acetylglucosamine 1-carboxyvinyltransferase: N1495_03940.
(6) UDP-N-acetyl-3-(1-carboxyvinyl)-D-glucosamine <=> UDP-N-acetylmuramate. UDP-N-acetylmuramate + NAD+ <=> UDP-N-acetyl-3-(1-carboxyvinyl)-D-glucosamine + NADH + H+ (R03191, EC 1.3.1.98). Catalysed by UDP-N-acetylmuramate dehydrogenase: murB (N1495_05610). Alternatively: UDP-N-acetylmuramate + NADP+ <=> UDP-N-acetyl-3-(1-carboxyvinyl)-D-glucosamine + NADPH + H+ (R03192, EC 1.3.1.98). Catalysed by UDP-N-acetylmuramate dehydrogenase: murB.

Reaction sequence 6 (genes listed for only part of it)
(1) UMP <=> UDP. ATP + UMP <=> ADP + UDP (R00158, EC 2.7.4.22). Catalysed by uridylate kinase: pyrH (N1495_07200).
(2) UDP <=> UTP. ATP + UDP <=> ADP + UTP (R00156, EC 2.7.4.6). Catalysed by nucleoside-diphosphate kinase: ndk.
(3) UTP <=> CTP. Reaction R00571 or R00573.
(4) CTP <=> CDP. ATP + CDP <=> ADP + CTP (R00570, EC 2.7.4.6). Catalysed by nucleoside-diphosphate kinase: ndk.

Reaction sequence 7 (genes listed for only part of it)
(1) D-Fructose 6-phosphate + D-Glyceraldehyde 3-phosphate <=> D-Erythrose 4-phosphate + D-Xylulose 5-phosphate (R01067, EC 2.2.1.1). Catalysed by transketolase: tkt (N1495_08100).
(2) D-Erythrose 4-phosphate + D-Fructose 6-phosphate <=> Sedoheptulose 7-phosphate + D-Glyceraldehyde 3-phosphate. Reaction R08575.
(3) Sedoheptulose 7-phosphate + D-Glyceraldehyde 3-phosphate <=> D-Ribose 5-phosphate + D-Xylulose 5-phosphate (R01641, EC 2.2.1.1). Catalysed by transketolase: tkt.
(4) D-Xylulose 5-phosphate <=> D-Ribulose 5-phosphate. Reaction R01529.
(5) D-Ribulose 5-phosphate <=> D-Ribose 5-phosphate. D-Ribose 5-phosphate <=> D-Ribulose 5-phosphate (R01056, EC 5.3.1.6). Catalysed by ribose 5-phosphate isomerase A: rpiA (N1495_04640).

Reaction sequence 8 (genes listed for only part of it)
(1) Pantothenate <=> D-4'-Phosphopantothenate. Reaction R03018.
(2) D-4'-Phosphopantothenate <=> (R)-4'-Phosphopantothenoyl-L-cysteine. CTP + D-4'-Phosphopantothenate + L-Cysteine <=> CMP + Diphosphate + (R)-4'-Phosphopantothenoyl-L-cysteine (R04231, EC 6.3.2.5). Catalysed by phosphopantothenate---cysteine ligase (CTP): N1495_05125.
(3) (R)-4'-Phosphopantothenoyl-L-cysteine <=> Pantetheine 4'-phosphate. (R)-4'-Phosphopantothenoyl-L-cysteine <=> Pantetheine 4'-phosphate + CO2 (R03269, EC 4.1.1.36). Catalysed by phosphopantothenoylcysteine decarboxylase: coaC (N1495_05120).
(4) Pantetheine 4'-phosphate <=> Dephospho-CoA. ATP + Pantetheine 4'-phosphate <=> Diphosphate + Dephospho-CoA (R03035, EC 2.7.7.3). Catalysed by pantetheine-phosphate adenylyltransferase: coaD (N1495_03435).
(5) Dephospho-CoA <=> CoA. ATP + Dephospho-CoA <=> ADP + CoA (R00130, EC 2.7.1.24). Catalysed by dephospho-CoA kinase: coaE (N1495_07060).

Reaction sequence 9 (genes listed for only part of it)
(1) IMP <=> N6-(1,2-Dicarboxyethyl)-AMP. GTP + IMP + L-Aspartate <=> GDP + Orthophosphate + N6-(1,2-Dicarboxyethyl)-AMP (R01135, EC 6.3.4.4). Catalysed by adenylosuccinate synthase: N1495_08905.
(2) N6-(1,2-Dicarboxyethyl)-AMP <=> AMP. Reaction R01083.
(3) AMP => ADP. Reaction R00127 or R00333.
(4) ADP <=> ATP. ATP + NDP <=> ADP + Nucleoside triphosphate (R00331, EC 2.7.4.6). Catalysed by nucleoside-diphosphate kinase: ndk.

Reaction sequence 10 (genes listed for only part of it)
(1) IMP <=> Xanthosine 5'-phosphate. IMP + NAD+ + H2O <=> Xanthosine 5'-phosphate + NADH + H+ (R01130, EC 1.1.1.205). Catalysed by IMP dehydrogenase: guaB (N1495_02835).
(2) Xanthosine 5'-phosphate <=> GMP. Reaction R01230 or R01231.
(3) GMP <=> GDP. Reaction R00332.
(4) GDP <=> GTP. ATP + GDP <=> ADP + GTP (R00330, EC 2.7.4.6). Catalysed by nucleoside-diphosphate kinase: ndk.

Reaction sequence 11 (genes listed for only part of it)
(1) L-Glutamate <=> L-Glutamyl 5-phosphate. ATP + L-Glutamate <=> ADP + L-Glutamyl 5-phosphate (R00239, EC 2.7.2.11). Catalysed by glutamate 5-kinase: proB (N1495_08080).
(2) L-Glutamyl 5-phosphate <=> L-Glutamate 5-semialdehyde. Reaction R03313.
(3) L-Glutamate 5-semialdehyde <=> (S)-1-Pyrroline-5-carboxylate. L-Glutamate 5-semialdehyde <=> (S)-1-Pyrroline-5-carboxylate + H2O (R03314). Non-enzymatic.
(4) (S)-1-Pyrroline-5-carboxylate <=> L-Proline. L-Proline + NADP+ <=> (S)-1-Pyrroline-5-carboxylate + NADPH + H+ (R01251, EC 1.5.1.2). Catalysed by pyrroline-5-carboxylate reductase: proC (N1495_09045).

Further reactions
- Acetoacetyl-[acp] <=> (3R)-3-Hydroxybutanoyl-[acyl-carrier protein]. (3R)-3-Hydroxybutanoyl-[acyl-carrier protein] + NADP+ <=> Acetoacetyl-[acp] + NADPH + H+ (R04533, EC 1.1.1.100). Catalysed by 3-oxoacyl-[acyl-carrier protein] reductase: fabG (N1495_08390).
- (3R)-3-Hydroxybutanoyl-[acyl-carrier protein] <=> But-2-enoyl-[acyl-carrier protein]. (3R)-3-Hydroxybutanoyl-[acyl-carrier protein] <=> But-2-enoyl-[acyl-carrier protein] + H2O (R04428, EC 4.2.1.59). Catalysed by 3-hydroxyacyl-[acyl-carrier-protein] dehydratase: fabZ (N1495_08375).
- 3-Oxohexanoyl-[acp] <=> (3R)-3-Hydroxyhexanoyl-[acyl-carrier protein]. (3R)-3-Hydroxyhexanoyl-[acyl-carrier protein] + NADP+ <=> 3-Oxohexanoyl-[acp] + NADPH + H+ (R04953, EC 1.1.1.100). Catalysed by 3-oxoacyl-[acyl-carrier protein] reductase: fabG.
- (3R)-3-Hydroxyhexanoyl-[acyl-carrier protein] <=> trans-Hex-2-enoyl-[acp]. (3R)-3-Hydroxyhexanoyl-[acyl-carrier protein] <=> trans-Hex-2-enoyl-[acp] + H2O (R04954, EC 4.2.1.59). Catalysed by 3-hydroxyacyl-[acyl-carrier-protein] dehydratase: fabZ.
- 3-Oxooctanoyl-[acp] <=> (3R)-3-Hydroxyoctanoyl-[acyl-carrier protein]. (3R)-3-Hydroxyoctanoyl-[acyl-carrier protein] + NADP+ <=> 3-Oxooctanoyl-[acp] + NADPH + H+ (R04536, EC 1.1.1.100). Catalysed by 3-oxoacyl-[acyl-carrier protein] reductase: fabG.
- (3R)-3-Hydroxyoctanoyl-[acyl-carrier protein] <=> trans-Oct-2-enoyl-[acp]. (3R)-3-Hydroxyoctanoyl-[acyl-carrier protein] <=> trans-Oct-2-enoyl-[acp] + H2O (R04537, EC 4.2.1.59). Catalysed by 3-hydroxyacyl-[acyl-carrier-protein] dehydratase: fabZ.
- 3-Oxodecanoyl-[acp] <=> (3R)-3-Hydroxydecanoyl-[acyl-carrier protein]. (3R)-3-Hydroxydecanoyl-[acyl-carrier protein] + NADP+ <=> 3-Oxodecanoyl-[acp] + NADPH (R04534, EC 1.1.1.100). Catalysed by 3-oxoacyl-[acyl-carrier protein] reductase: fabG.
- (3R)-3-Hydroxydecanoyl-[acyl-carrier protein] <=> trans-Dec-2-enoyl-[acp]. (3R)-3-Hydroxydecanoyl-[acyl-carrier protein] <=> trans-Dec-2-enoyl-[acp] + H2O (R04535, EC 4.2.1.59). Catalysed by 3-hydroxyacyl-[acyl-carrier-protein] dehydratase: fabZ.
- 3-Oxododecanoyl-[acp] <=> (3R)-3-Hydroxydodecanoyl-[acyl-carrier protein]. (3R)-3-Hydroxydodecanoyl-[acyl-carrier protein] + NADP+ <=> 3-Oxododecanoyl-[acp] + NADPH + H+ (R04964, EC 1.1.1.100). Catalysed by 3-oxoacyl-[acyl-carrier protein] reductase: fabG.
- (3R)-3-Hydroxydodecanoyl-[acyl-carrier protein] <=> trans-Dodec-2-enoyl-[acp]. (3R)-3-Hydroxydodecanoyl-[acyl-carrier protein] <=> trans-Dodec-2-enoyl-[acp] + H2O (R04965, EC 4.2.1.59). Catalysed by 3-hydroxyacyl-[acyl-carrier-protein] dehydratase: fabZ.
- 3-Oxotetradecanoyl-[acp] <=> (3R)-3-Hydroxytetradecanoyl-[acyl-carrier protein]. (3R)-3-Hydroxytetradecanoyl-[acyl-carrier protein] + NADP+ <=> 3-Oxotetradecanoyl-[acp] + NADPH + H+ (R04566, EC 1.1.1.100). Catalysed by 3-oxoacyl-[acyl-carrier protein] reductase: fabG.
- (3R)-3-Hydroxytetradecanoyl-[acyl-carrier protein] <=> trans-Tetradec-2-enoyl-[acp]. (3R)-3-Hydroxytetradecanoyl-[acyl-carrier protein] <=> trans-Tetradec-2-enoyl-[acp] + H2O (R04568, EC 4.2.1.59). Catalysed by 3-hydroxyacyl-[acyl-carrier-protein] dehydratase: fabZ.
- 3-Oxohexadecanoyl-[acp] <=> (3R)-3-Hydroxypalmitoyl-[acyl-carrier protein]. (3R)-3-Hydroxypalmitoyl-[acyl-carrier protein] + NADP+ <=> 3-Oxohexadecanoyl-[acp] + NADPH + H+ (R04543, EC 1.1.1.100). Catalysed by 3-oxoacyl-[acyl-carrier protein] reductase: fabG.
- (3R)-3-Hydroxypalmitoyl-[acyl-carrier protein] <=> trans-Hexadec-2-enoyl-[acp]. (3R)-3-Hydroxypalmitoyl-[acyl-carrier protein] <=> trans-Hexadec-2-enoyl-[acp] + H2O (R04544, EC 4.2.1.59). Catalysed by 3-hydroxyacyl-[acyl-carrier-protein] dehydratase: fabZ.
- Acetyl-CoA <=> Malonyl-CoA. ATP + Acetyl-CoA + HCO3- <=> ADP + Orthophosphate + Malonyl-CoA (R00742, EC 6.4.1.2). Catalysed by acetyl-CoA carboxylase, biotin carboxylase subunit: accC (N1495_08370); acetyl-CoA carboxylase carboxyl transferase subunit alpha: N1495_08360; acetyl-CoA carboxylase biotin carboxyl carrier protein: accB (N1495_08380).
- Malonyl-CoA + Acyl-carrier protein <=> Malonyl-[acyl-carrier protein]. Malonyl-CoA + Acyl-carrier protein <=> CoA + Malonyl-[acyl-carrier protein] (R01626, EC 2.3.1.39). Catalysed by [acyl-carrier-protein] S-malonyltransferase: fabD (N1495_08395).
- 2-Oxoglutarate <=> L-Glutamate. L-Glutamate + NADP+ + H2O <=> 2-Oxoglutarate + Ammonia + NADPH + H+ (R00248, EC 1.4.1.4). Catalysed by glutamate dehydrogenase (NADP+): gdhA (N1495_05730).
- D-Erythrose 4-phosphate + Glycerone phosphate <=> Sedoheptulose 1,7-bisphosphate. Sedoheptulose 1,7-bisphosphate <=> Glycerone phosphate + D-Erythrose 4-phosphate (R01829, EC 4.1.2.13). Catalysed by fructose-bisphosphate aldolase, class II: N1495_00270.
- 5-Phospho-alpha-D-ribose 1-diphosphate + L-Glutamine <=> 5-Phosphoribosylamine. 5-Phosphoribosylamine + Diphosphate + L-Glutamate <=> L-Glutamine + 5-Phospho-alpha-D-ribose 1-diphosphate + H2O (R01072, EC 2.4.2.14). Catalysed by amidophosphoribosyltransferase: purF (N1495_09630).
- 5-Phosphoribosylamine <=> 5'-Phosphoribosylglycinamide. ATP + 5-Phosphoribosylamine + Glycine <=> ADP + Orthophosphate + 5'-Phosphoribosylglycinamide (R04144, EC 6.3.4.13). Catalysed by phosphoribosylamine---glycine ligase: purD (N1495_09600).
- 5'-Phosphoribosylglycinamide <=> 5'-Phosphoribosyl-N-formylglycinamide. 10-Formyltetrahydrofolate + 5'-Phosphoribosylglycinamide <=> Tetrahydrofolate + 5'-Phosphoribosyl-N-formylglycinamide (R04325, EC 2.1.2.2). Catalysed by phosphoribosylglycinamide formyltransferase 1: purN (N1495_09620).
- 2-(Formamido)-N1-(5'-phosphoribosyl)acetamidine <=> Aminoimidazole ribotide. ATP + 2-(Formamido)-N1-(5'-phosphoribosyl)acetamidine <=> ADP + Orthophosphate + Aminoimidazole ribotide (R04208, EC 6.3.3.1). Catalysed by phosphoribosylformylglycinamidine cyclo-ligase: purM (N1495_09625).
- (R)-Mevalonate <=> (R)-5-Phosphomevalonate. ATP + (R)-Mevalonate <=> ADP + (R)-5-Phosphomevalonate (R02245, EC 2.7.1.36). Catalysed by mevalonate kinase: mvk (N1495_05700).
- Isopentenyl diphosphate <=> Dimethylallyl diphosphate (R01123, EC 5.3.3.2). Catalysed by isopentenyl-diphosphate Delta-isomerase: fni (N1495_05685).
- L-Glutamate <=> L-Glutamyl-tRNA(Glu). tRNA(Glu) + L-Glutamate + ATP <=> L-Glutamyl-tRNA(Glu) + Diphosphate + AMP (R05578, EC 6.1.1.24). Catalysed by nondiscriminating glutamyl-tRNA synthetase: gltX (N1495_02040).
- Glycine <=> Ammonia. Glycine + Tetrahydrofolate + NAD+ <=> 5,10-Methylenetetrahydrofolate + Ammonia + CO2 + NADH + H+ (R01221, EC 1.4.1.27). Catalysed by dihydrolipoyl dehydrogenase: lpdA (N1495_00245), lpdA (N1495_04455).
- 3-Ketoglutaryl-[acp] methyl ester <=> 3-Hydroxyglutaryl-[acp] methyl ester. 3-Ketoglutaryl-[acp] methyl ester + NADPH + H+ <=> 3-Hydroxyglutaryl-[acp] methyl ester + NADP+ (R10116, EC 1.1.1.100). Catalysed by 3-oxoacyl-[acyl-carrier protein] reductase: fabG.
- 3-Hydroxyglutaryl-[acp] methyl ester <=> Enoylglutaryl-[acp] methyl ester. 3-Hydroxyglutaryl-[acp] methyl ester <=> Enoylglutaryl-[acp] methyl ester + H2O (R10117, EC 4.2.1.59). Catalysed by 3-hydroxyacyl-[acyl-carrier-protein] dehydratase: fabZ.
- 3-Ketopimeloyl-[acp] methyl ester <=> 3-Hydroxypimeloyl-[acp] methyl ester. 3-Ketopimeloyl-[acp] methyl ester + NADPH + H+ <=> 3-Hydroxypimeloyl-[acp] methyl ester + NADP+ (R10120, EC 1.1.1.100). Catalysed by 3-oxoacyl-[acyl-carrier protein] reductase: fabG.
- 3-Hydroxypimeloyl-[acp] methyl ester <=> Enoylpimeloyl-[acp] methyl ester. 3-Hydroxypimeloyl-[acp] methyl ester <=> Enoylpimeloyl-[acp] methyl ester + H2O (R10121, EC 4.2.1.59). Catalysed by 3-hydroxyacyl-[acyl-carrier-protein] dehydratase: fabZ.
- Guanosine <=> alpha-D-Ribose 1-phosphate. Guanosine + Orthophosphate <=> Guanine + alpha-D-Ribose 1-phosphate (R02147, EC 2.4.2.1). Catalysed by purine-nucleoside phosphorylase: deoD (N1495_04650).
- Deamino-NAD+ <=> NAD+. ATP + Deamino-NAD+ + Ammonia <=> AMP + Diphosphate + NAD+ (R00189, EC 6.3.1.5). Catalysed by NAD+ synthase: nadE (N1495_08010).
- Enzyme N6-(dihydrolipoyl)lysine <=> Enzyme N6-(lipoyl)lysine. Enzyme N6-(dihydrolipoyl)lysine + NAD+ <=> Enzyme N6-(lipoyl)lysine + NADH + H+ (R07618, EC 1.8.1.4). Catalysed by dihydrolipoyl dehydrogenase: lpdA.
- 3-Dehydroquinate <=> 3-Dehydroshikimate. 3-Dehydroquinate <=> 3-Dehydroshikimate + H2O (R03084, EC 4.2.1.10). Catalysed by 3-dehydroquinate dehydratase I: aroD (N1495_05935).
- Acetyl phosphate <=> Acetyl-CoA. Acetyl-CoA + Orthophosphate <=> CoA + Acetyl phosphate (R00230, EC 2.3.1.8). Catalysed by phosphate acetyltransferase: pta (N1495_05495).
- D-Glucose 1-phosphate <=> UDP-glucose. UTP + D-Glucose 1-phosphate <=> Diphosphate + UDP-glucose (R00289, EC 2.7.7.9). Catalysed by UTP--glucose-1-phosphate uridylyltransferase: galU (N1495_02090).
- Inosine <=> Hypoxanthine. Inosine + Orthophosphate <=> Hypoxanthine + alpha-D-Ribose 1-phosphate (R01863, EC 2.4.2.1). Catalysed by purine-nucleoside phosphorylase: deoD.
- Orotate + 5-Phospho-alpha-D-ribose 1-diphosphate <=> Orotidine 5'-phosphate. Orotidine 5'-phosphate + Diphosphate <=> Orotate + 5-Phospho-alpha-D-ribose 1-diphosphate (R01870, EC 2.4.2.10). Catalysed by orotate phosphoribosyltransferase: pyrE (N1495_04775).
- L-Histidine <=> Urocanate. L-Histidine <=> Urocanate + Ammonia (R01168, EC 4.3.1.3). Catalysed by histidine ammonia-lyase: hutH (N1495_06660).
- 4-Imidazolone-5-propanoate <=> N-Formimino-L-glutamate. 4-Imidazolone-5-propanoate + H2O <=> N-Formimino-L-glutamate (R02288, EC 3.5.2.7). Catalysed by imidazolonepropionase: hutI (N1495_06695).
- Carbamoyl phosphate <=> L-Citrulline. Carbamoyl phosphate + L-Ornithine <=> Orthophosphate + L-Citrulline (R01398, EC 2.1.3.3). Catalysed by ornithine carbamoyltransferase: argF (N1495_03405).
- L-Ascorbate 6-phosphate <=> 3-Dehydro-L-gulonate 6-phosphate. L-Ascorbate 6-phosphate + H2O <=> 3-Dehydro-L-gulonate 6-phosphate (R07677, EC 3.1.1.-). Catalysed by L-ascorbate 6-phosphate lactonase: ulaG (N1495_02215).
- L-Xylulose 5-phosphate <=> L-Ribulose 5-phosphate. L-Ribulose 5-phosphate <=> L-Xylulose 5-phosphate (R03244, EC 5.1.3.22). Catalysed by L-ribulose-5-phosphate 3-epimerase: N1495_02250.
- L-Serine <=> Pyruvate. L-Serine <=> Pyruvate + Ammonia (R00220, EC 4.3.1.17). Catalysed by L-serine dehydratase: sdaAB (N1495_02765), sdaAA (N1495_02770).
- S-Adenosyl-L-methionine <=> S-Adenosyl-L-homocysteine. S-Adenosyl-L-methionine + DNA cytosine <=> S-Adenosyl-L-homocysteine + 5-Methylcytosine in DNA (R04858, EC 2.1.1.37). Catalysed by DNA (cytosine-5)-methyltransferase 1: dcm (N1495_04055).
- Dihydrolipoylprotein <=> Lipoylprotein. Dihydrolipoylprotein + NAD+ <=> Lipoylprotein + NADH + H+ (R03815, EC 1.8.1.4). Catalysed by dihydrolipoyl dehydrogenase: lpdA.
- UDP-alpha-D-galactose <=> UDP-glucose. UDP-glucose <=> UDP-alpha-D-galactose (R00291, EC 5.1.3.2). Catalysed by UDP-glucose 4-epimerase: galE (N1495_00870).
- dTDP-4-dehydro-beta-L-rhamnose <=> dTDP-L-rhamnose. dTDP-L-rhamnose + NADP+ <=> dTDP-4-dehydro-beta-L-rhamnose + NADPH + H+ (R02777, EC 1.1.1.133). Catalysed by dTDP-4-dehydrorhamnose reductase: rfbD (N1495_06075).
- (S)-1-Pyrroline-5-carboxylate <=> L-Proline. L-Proline + NAD+ <=> (S)-1-Pyrroline-5-carboxylate + NADH + H+ (R01248, EC 1.5.1.2). Catalysed by pyrroline-5-carboxylate reductase: proC.
- Starch <=> D-Glucose 1-phosphate. Starch + Orthophosphate <=> Amylose + D-Glucose 1-phosphate (R02111, EC 2.4.1.1). Catalysed by glycogen phosphorylase: glgP (N1495_04270); pullulanase: pulA (N1495_06200).
- D-Ribose 5-phosphate <=> 5-Phospho-alpha-D-ribose 1-diphosphate. ATP + D-Ribose 5-phosphate <=> AMP + 5-Phospho-alpha-D-ribose 1-diphosphate (R01049, EC 2.7.6.1). Catalysed by ribose-phosphate pyrophosphokinase: N1495_05520.
- 2-Oxoadipate <=> Glutaryl-CoA. 2-Oxoadipate + CoA + NAD+ <=> Glutaryl-CoA + CO2 + NADH + H+ (R01933, EC 1.2.1.-). Catalysed by dihydrolipoyl dehydrogenase: lpdA.
- 3-Oxostearoyl-[acp] <=> (3R)-3-Hydroxyoctadecanoyl-[acyl-carrier protein]. 3-Oxostearoyl-[acp] + NADPH + H+ <=> (3R)-3-Hydroxyoctadecanoyl-[acyl-carrier protein] + NADP+ (R07763, EC 1.1.1.100). Catalysed by 3-oxoacyl-[acyl-carrier protein] reductase: fabG.

Name of this pathway: Metabolic pathways - Streptococcus didelphis
KEGG pathway sdid01100
Class: Pathway map
